Ribosome biogenesis in eukaryotes - Vreelandella venusta Y2
KEGG pathway hhh03008
Organism: Vreelandella venusta Y2 (Prokaryotes > Bacteria > other Gammaproteobacteria > Vreelandella)
Genes are placed on KEGG's reference pathway by orthology. The organism may not use every step.
Only part of this genome's gene assignments is listed here.
Class: Genetic Information Processing > Translation

Genes
  CLM76_16490: ribonuclease III [K03685; EC 3.1.26.3]
  CLM76_01035: serine protein kinase RIO [K07178; EC 2.7.11.1]
  CLM76_17260: oligoribonuclease [K13288; EC 3.1.-.-]
